Cardiolipin Biosynthesis CL(i-12:0/18:2(9Z,11Z)/a-25:0/a-21:0)[rac] (SMP0588418, PW625148)

Organism: Rattus norvegicus
Category: Metabolite Pathway / Metabolic
Propagated by homology from SMP0353598

Summary:
Cardiolipin (CL) is an important component of the inner mitochondrial membrane where it constitutes about 20% of the total lipid composition. It is essential for the optimal function of numerous enzymes that are involved in mitochondrial energy metabolism (Wikipedia). Cardiolipin biosynthesis occurs mainly in the mitochondria, but there also exists an alternative synthesis route for CDP-diacylglycerol that takes place in the endoplasmic reticulum. This second route may supplement this pathway. All membrane-localized enzymes are coloured dark green in the image. First, dihydroxyacetone phosphate (or glycerone phosphate) from glycolysis is used by the cytosolic enzyme glycerol-3-phosphate dehydrogenase [NAD(+)] to synthesize sn-glycerol 3-phosphate. Second, the mitochondrial outer membrane enzyme glycerol-3-phosphate acyltransferase esterifies an acyl-group to the sn-1 position of sn-glycerol 3-phosphate to form 1-acyl-sn-glycerol 3-phosphate (lysophosphatidic acid or LPA). Third, the enzyme 1-acyl-sn-glycerol-3-phosphate acyltransferase converts LPA into phosphatidic acid (PA or 1,2-diacyl-sn-glycerol 3-phosphate) by esterifying an acyl-group to the sn-2 position of the glycerol backbone. PA is then transferred to the inner mitochondrial membrane to continue cardiolipin synthesis. Fourth, magnesium-dependent phosphatidate cytidylyltransferase catalyzes the conversion of PA into CDP-diacylglycerol. Fifth, CDP-diacylglycerol--glycerol-3-phosphate 3-phosphatidyltransferase synthesizes phosphatidylglycerophosphate (PGP). Sixth, phosphatidylglycerophosphatase and protein-tyrosine phosphatase dephosphorylates PGP to form phosphatidylglycerol (PG). Last, cardiolipin synthase catalyzes the synthesis of cardiolipin by transferring a phosphatidyl group from a second CDP-diacylglycerol to PG. It requires a divalent metal cation cofactor.

Proteins:
Glycerol-3-phosphate dehydrogenase [NAD(+)], cytoplasmic (Gpd1, Q5I0F4); Phosphatidate cytidylyltransferase 2 (Cds2, Q91XU8); Phosphatidylglycerophosphatase and protein-tyrosine phosphatase 1 (Ptpmt1, P0C089); Glycerol-3-phosphate acyltransferase; 1-Acyl-sn-glycerol-3-phosphate acyltransferase epsilon; CDP-diacylglycerol--glycerol-3-phosphate 3-phosphatidyltransferase, mitochondrial; Cardiolipin synthase

Genes in the diagram:
Gpd1l, Gpat2, Agpat3, Pgs1, Crls1

Metabolites:
(9Z,11Z)-Octadecadienoyl-CoA; CDP-DG(a-25:0/a-21:0); CDP-DG(i-12:0/18:2(9Z,11Z)); Coenzyme A; Cytidine monophosphate; Cytidine triphosphate; Dihydroxyacetone phosphate; Glycerol 3-phosphate; Hydrogen Ion; Isododecanoyl-CoA; LysoPA(i-12:0/0:0); NAD; NADH; PA(i-12:0/18:2(9Z,11Z)); PG(16:0/16:0); PGP(i-12:0/18:2(9Z,11Z)); Phosphate; Pyrophosphate; Water

Reactions among these elements:
1. Dihydroxyacetone phosphate + NADH => Glycerol 3-phosphate + NAD; catalyst: Glycerol-3-phosphate dehydrogenase [NAD(+)], cytoplasmic
2. Isododecanoyl-CoA + Glycerol 3-phosphate => Coenzyme A + LysoPA(i-12:0/0:0); catalyst: Glycerol-3-phosphate acyltransferase
3. LysoPA(i-12:0/0:0) + (9Z,11Z)-Octadecadienoyl-CoA => PA(i-12:0/18:2(9Z,11Z)) + Coenzyme A; catalyst: 1-Acyl-sn-glycerol-3-phosphate acyltransferase epsilon
4. Cytidine triphosphate + PA(i-12:0/18:2(9Z,11Z)) => Pyrophosphate + CDP-DG(i-12:0/18:2(9Z,11Z)); catalyst: Phosphatidate cytidylyltransferase 2
5. CDP-DG(i-12:0/18:2(9Z,11Z)) + Glycerol 3-phosphate => PGP(i-12:0/18:2(9Z,11Z)) + Cytidine monophosphate; catalyst: CDP-diacylglycerol--glycerol-3-phosphate 3-phosphatidyltransferase, mitochondrial

References:
PMID 15057822, PMID 22673903, PMID 15489334, PMID 15632090